succinate to chytochrome c oxidase via cytochrome c6 in Bacteroides caecimuris
Subsystem of I48 (AGStecher/OMM12-Resource), a genome-scale metabolic model of Bacteroides caecimuris. It holds 7 reactions and 4 genes.

reaction | equation | compartment | EC | gene rule | PMID
rxn00058_c0: Ferrocytochrome-c:oxygen oxidoreductase | 4 H+ + O2 + 4 Cytochrome c2+ -> 2 H2O + 4 Cytochrome c3+ | cytosol | 1.9.3.1 | QQR18398_1 | -
rxn08527_c0: fumarate reductase | Fumarate + Menaquinol 8 -> Succinate + Menaquinone 8 | cytosol | 1.3.5.1 | (QQR15814_1 or QQR15897_1) and QQR15896_1 | -
rxn09272_c0: fumarate reductase complex (i.e. FRD, involved in anaerobic respiration, repressed in aerobic respiration) | Succinate + Ubiquinone-8 -> Fumarate + Ubiquinol-8 | cytosol | 1.3.5.1 | QQR15814_1 or QQR15897_1 | -
rxn08528_c0: fumarate reductase | Fumarate + 2-Demethylmenaquinol 8 -> Succinate + 2-Demethylmenaquinone 8 | cytosol | 1.3.5.1 | (QQR15814_1 or QQR15897_1) and QQR15896_1 | -
rxn09417_c0: Succinic dehydrogenase | Succinate + Ubiquinone-6 -> Fumarate + Ubiquinol-6 | cytosol | 1.3.5.1 | QQR15814_1 or QQR15897_1 | -
rxn13706_c0: succinate dehydrogenase (menaquinol 7:0 proton) | Fumarate [cytosol] + mql7 [extracellular space] <-> Succinate [cytosol] + Menaquinone 7 [extracellular space] | several | 1.3.5.1 | (QQR15814_1 or QQR15897_1) and QQR15896_1 | -
rxn13707_c0: succinate dehydrogenase (methylmenaquinol 7: 0proton) | Fumarate [cytosol] + methymenaquinol 7 [extracellular space] -> Succinate [cytosol] + methylmenaquinone 7 [extracellular space] | several | 1.3.5.1 | (QQR15814_1 or QQR15897_1) and QQR15896_1 | -